Tyrosine metabolism in an organism or community that the file does not name
Subsystem of BC02_66 (blhansen/GEM_method_review), a genome-scale metabolic model of an organism or community that the file does not name. It holds 3 reactions and 3 genes.
The model file names no subsystems; reactions are grouped by the subsystem or pathway that their identifiers have in BiGG, VMH, KEGG or MetaCyc, so a group may be only a fragment of its pathway.

reaction | equation | compartment | EC | gene rule | PMID
H2O2syn: Hydrogen peroxide synthesis (NADPH dependent) | proton + NADPH(4-) + dioxygen => hydrogen peroxide + NADP(3-) | cytoplasm | 1.6.3.1 | HGNC:13273 or HGNC:3062 | -
DOPACHRMISO: L-dopachrome isomerase 1 | 2 leucodopachrome + dioxygen => 2 L-dopachromate + 2 water | cytoplasm | - | HGNC:12442 | -
RE3198C: RE3198 | L-dopachromate + proton + NADH(2-) <=> leucodopachrome + NAD(1-) | cytoplasm | - | - | -

Genes: HGNC:12442, HGNC:13273, HGNC:3062